Purine catabolism in Bacillus cereus VD140
Subsystem of AGORA2 Bacillus cereus VD140, a genome-scale metabolic model of Bacillus cereus VD140, version 2.01. It holds 16 reactions and 35 genes.

reaction | equation | compartment | EC | gene rule | PMID
5AIZCDC: 5aizc decarboxylase | 5-amino-1-(5-phospho-D-ribosyl)imidazole-4-carboxylate + H+ => 5-amino-1-(5-phospho-D-ribosyl)imidazole + CO2 | cytosol | 4.1.1.21 | (IIY_RS00105 and IIY_RS00110) or IIY_RS00110 or IIY_RS00105 | -
5HISAH: 5-Hydroxyisourate amidohydrolase | 5-Hydroxyisourate + H2O <=> 5-Hydroxy-2-oxo-4-ureido-2,5-dihydro-1H-imidazole-5-carboxylate + H+ | cytosol | - | IIY_RS19560 or WP_000139949.1 or WP_001108366.1 | -
ADNUC: adenosine hydrolase | Adenosine + H2O => Adenine + D-ribose | cytosol | 3.2.2.8 | IIY_RS17720 or IIY_RS13225 or IIY_RS11915 or IIY_RS11400 or IIY_RS09230 or WP_001125050.1 or WP_016118018.1 or IIY_RS14275 or WP_001223681.1 or IIY_RS25775 | -
PUNP2: Purine-Nucleoside Phosphorylase (Deoxyadenosine) | 2-deoxyadenosine + phosphate <=> 2-Deoxy-D-ribose 1-phosphate + Adenine | cytosol | 2.4.2.1 | (IIY_RS20585 or IIY_RS24930 or IIY_RS06120) or (WP_001078446.1 or WP_000110707.1) | -
PUNP4: Purine-Nucleoside Phosphorylase (Deoxyguanosine) | Deoxyguanosine + phosphate <=> 2-Deoxy-D-ribose 1-phosphate + Guanine | cytosol | 2.4.2.1, 2.4.2.4 | (IIY_RS20585 or IIY_RS24930 or IIY_RS06120) or (WP_001078446.1 or WP_000110707.1) | -
PUNP6: Purine-Nucleoside Phosphorylase (Deoxyinosine) | Deoxyinosine + phosphate <=> 2-Deoxy-D-ribose 1-phosphate + Hypoxanthine | cytosol | 2.4.2.1, 2.4.2.4 | (IIY_RS24930 or IIY_RS20585 or IIY_RS06120) or (WP_000110707.1 or WP_001078446.1) | -
PUNP5: Purine-Nucleoside Phosphorylase (Inosine) | Inosine + phosphate <=> Hypoxanthine + alpha-D-Ribose 1-phosphate | cytosol | 2.4.2.1, 2.4.2.15 | (IIY_RS06120 or IIY_RS20585 or IIY_RS24930) or (WP_000110707.1 or WP_001078446.1) or WP_001092207.1 | -
PNSDOPRT: Purine nucleoside:orthophosphate ribosyltransferase | Nebularine + phosphate <=> Purine + alpha-D-Ribose 1-phosphate | cytosol | - | WP_001078446.1 or WP_000110707.1 | -
PUNP3: Purine-Nucleoside Phosphorylase (Guanosine) | Guanosine + phosphate <=> Guanine + alpha-D-Ribose 1-phosphate | cytosol | 2.4.2.1, 2.4.2.15 | (IIY_RS24930 or IIY_RS20585 or IIY_RS06120) or (WP_001078446.1 or WP_000110707.1) or WP_001092207.1 | -
URNRT: Urate-3-ribonucleoside:orthophosphate D-ribosyltransferase | phosphate + Urate-3-ribonucleoside <=> alpha-D-Ribose 1-phosphate + Urate | cytosol | - | IIY_RS07910 or IIY_RS20580 or WP_001983022.1 or WP_001243071.1 | -
ALLTAH: Allantoate amidinohydrolase | allantoate + H2O <=> (-)-Ureidoglycolate + Urea | cytosol | 3.5.3.4 | WP_000399826.1 | -
URDGLYAH: Ureidoglycine aminohydrolase | H2O + Ureidoglycine <=> Ammonium + (-)-Ureidoglycolate | cytosol | 3.5.3.26 | WP_016118397.1 or IIY_RS17280 | -
NTD11: 5-Nucleotidase (IMP) | H2O + IMP => Inosine + phosphate | cytosol | 3.1.3.5, 3.1.3.99 | IIY_RS15575 or IIY_RS20655 | -
UICH: 5-Ureido-4-imidazole carboxylate hydrolase | 5-Ureido-4-imidazole carboxylate + H2O + 2 H+ <=> 4-Amino-5-imidazolecarboxylic acid + CO2 + Ammonium | cytosol | - | WP_016118397.1 or IIY_RS17280 | -
XPPT: xanthine phosphoribosyltransferase | 5-Phospho-alpha-D-ribose 1-diphosphate + Xanthine => Diphosphate + Xanthosine 5-phosphate | cytosol | 2.4.2.22, 2.4.2.8 | (IIY_RS27850 or IIY_RS24305) or (IIY_RS06635 or WP_000866483.1) | -
r0504: Xanthine:Oxygen Oxidoreductase | H2O + O2 + Xanthine => Hydrogen peroxide + Urate | cytosol | 1.17.3.2 | WP_000940067.1 | -

Genes: IIY_RS00105, IIY_RS00110, IIY_RS19560, WP_000139949.1, WP_001108366.1, IIY_RS17720, IIY_RS13225, IIY_RS11915, IIY_RS11400, IIY_RS09230, WP_001125050.1, WP_016118018.1, IIY_RS14275, WP_001223681.1, IIY_RS25775, WP_000399826.1, IIY_RS15575, IIY_RS20655, WP_001078446.1, WP_000110707.1, IIY_RS20585, IIY_RS24930, IIY_RS06120, WP_001092207.1, WP_016118397.1, IIY_RS17280, IIY_RS07910, IIY_RS20580, WP_001983022.1, WP_001243071.1, IIY_RS27850, IIY_RS24305, IIY_RS06635, WP_000866483.1, WP_000940067.1